Cardiolipin Biosynthesis CL(20:3(11Z,14Z,17Z)/22:6(4Z,7Z,10Z,13Z,16Z,19Z)/16:1(9Z)/20:4(5Z,8Z,11Z,14Z)) (SMP0256263)

Organism: Homo sapiens
Category: Metabolite Pathway / Metabolic

Summary:
Cardiolipin (CL) is an important component of the inner mitochondrial membrane where it constitutes about 20% of the total lipid composition. It is essential for the optimal function of numerous enzymes that are involved in mitochondrial energy metabolism (Wikipedia). Cardiolipin biosynthesis occurs mainly in the mitochondria, but there also exists an alternative synthesis route for CDP-diacylglycerol that takes place in the endoplasmic reticulum. This second route may supplement this pathway. All membrane-localized enzymes are coloured dark green in the image. First, dihydroxyacetone phosphate (or glycerone phosphate) from glycolysis is used by the cytosolic enzyme glycerol-3-phosphate dehydrogenase [NAD(+)] to synthesize sn-glycerol 3-phosphate. Second, the mitochondrial outer membrane enzyme glycerol-3-phosphate acyltransferase esterifies an acyl-group to the sn-1 position of sn-glycerol 3-phosphate to form 1-acyl-sn-glycerol 3-phosphate (lysophosphatidic acid or LPA). Third, the enzyme 1-acyl-sn-glycerol-3-phosphate acyltransferase converts LPA into phosphatidic acid (PA or 1,2-diacyl-sn-glycerol 3-phosphate) by esterifying an acyl-group to the sn-2 position of the glycerol backbone. PA is then transferred to the inner mitochondrial membrane to continue cardiolipin synthesis. Fourth, magnesium-dependent phosphatidate cytidylyltransferase catalyzes the conversion of PA into CDP-diacylglycerol. Fifth, CDP-diacylglycerol--glycerol-3-phosphate 3-phosphatidyltransferase synthesizes phosphatidylglycerophosphate (PGP). Sixth, phosphatidylglycerophosphatase and protein-tyrosine phosphatase dephosphorylates PGP to form phosphatidylglycerol (PG). Last, cardiolipin synthase catalyzes the synthesis of cardiolipin by transferring a phosphatidyl group from a second CDP-diacylglycerol to PG. It requires a divalent metal cation cofactor.

Proteins:
Glycerol-3-phosphate dehydrogenase [NAD(+)], cytoplasmic (GPD1, P21695); 1-Acyl-sn-glycerol-3-phosphate acyltransferase epsilon (AGPAT5, Q9NUQ2); Phosphatidate cytidylyltransferase 2 (CDS2, O95674); CDP-diacylglycerol--glycerol-3-phosphate 3-phosphatidyltransferase, mitochondrial (PGS1, Q32NB8); Phosphatidylglycerophosphatase and protein-tyrosine phosphatase 1 (PTPMT1, Q8WUK0); Cardiolipin synthase (CRLS1, Q9UJA2); Glycerol-3-phosphate acyltransferase

Genes in the diagram:
GPAM

Metabolites:
CDP-DG(16:1(9Z)/20:4(5Z,8Z,11Z,14Z)); Coenzyme A; Cytidine monophosphate; Cytidine triphosphate; Dihydroxyacetone phosphate; Docosahexaenoyl-CoA; Eicosatrienoyl-CoA; Glycerol 3-phosphate; Hydrogen Ion; NAD; NADH; PG(16:0/16:0); Phosphate; Pyrophosphate; Water

Reactions among these elements:
1. Dihydroxyacetone phosphate + NADH => Glycerol 3-phosphate + NAD; catalysed by Glycerol-3-phosphate dehydrogenase [NAD(+)], cytoplasmic (GPD1)

References:
PMID 16678169, PMID 21173190, PMID 22409430, PMID 18238778, PMID 24549054, PMID 7772607, PMID 14702039, PMID 17974005